Cardiolipin Biosynthesis CL(i-12:0/13:0/a-13:0/i-14:0) (SMP0669789)

Organism: Rattus norvegicus
Category: Metabolite Pathway / Metabolic
Propagated by homology from SMP0228072

Description:
Cardiolipin (CL) is an important component of the inner mitochondrial membrane where it constitutes about 20% of the total lipid composition. It is essential for the optimal function of numerous enzymes that are involved in mitochondrial energy metabolism (Wikipedia). Cardiolipin biosynthesis occurs mainly in the mitochondria, but there also exists an alternative synthesis route for CDP-diacylglycerol that takes place in the endoplasmic reticulum. This second route may supplement this pathway. All membrane-localized enzymes are coloured dark green in the image. First, dihydroxyacetone phosphate (or glycerone phosphate) from glycolysis is used by the cytosolic enzyme glycerol-3-phosphate dehydrogenase [NAD(+)] to synthesize sn-glycerol 3-phosphate. Second, the mitochondrial outer membrane enzyme glycerol-3-phosphate acyltransferase esterifies an acyl-group to the sn-1 position of sn-glycerol 3-phosphate to form 1-acyl-sn-glycerol 3-phosphate (lysophosphatidic acid or LPA). Third, the enzyme 1-acyl-sn-glycerol-3-phosphate acyltransferase converts LPA into phosphatidic acid (PA or 1,2-diacyl-sn-glycerol 3-phosphate) by esterifying an acyl-group to the sn-2 position of the glycerol backbone. PA is then transferred to the inner mitochondrial membrane to continue cardiolipin synthesis. Fourth, magnesium-dependent phosphatidate cytidylyltransferase catalyzes the conversion of PA into CDP-diacylglycerol. Fifth, CDP-diacylglycerol--glycerol-3-phosphate 3-phosphatidyltransferase synthesizes phosphatidylglycerophosphate (PGP). Sixth, phosphatidylglycerophosphatase and protein-tyrosine phosphatase dephosphorylates PGP to form phosphatidylglycerol (PG). Last, cardiolipin synthase catalyzes the synthesis of cardiolipin by transferring a phosphatidyl group from a second CDP-diacylglycerol to PG. It requires a divalent metal cation cofactor.

References:
PMID 15057822, PMID 22673903, PMID 15489334, PMID 15632090